Generated by homology with MetaCyc database (JunGeng/Microbiota-D3): dTDP-L-daunosamine biosynthesis
Organism: Lactobacillus gasseri ATCC 33323 = JCM 1131
3 reactions and 3 genes.

1. glucose-1-phosphate thymidylyltransferase;dTDP-glucose pyrophosphorylase, EC 2.7.7.24
   alpha-D-glucopyranose 1-phosphate + H+ + dTTP → dTDP-alpha-D-glucose + diphosphate  (system)
   Genes: rfbA [WP_003647167.1]
   Rhea 15228; KEGG R02328

2. dTDP-glucose 4,6-dehydratase;dTDP-D-glucose 4,6-dehydratase;dTDP-glucose-4,6-dehydratase, EC 4.2.1.46
   dTDP-alpha-D-glucose → dTDP-4-dehydro-6-deoxy-alpha-D-glucopyranose + H2O  (system)
   Genes: rfbB [WP_003647166.1]
   Rhea 17221; KEGG R06513

3. dTDP-4-dehydro-6-deoxy-alpha-D-glucose 3,5-epimerase;dTDP-4-dehydrorhamnose 3,5-epimerase;dTDP-4-keto-6-deoxyglucose 3,5-epimerase;dTDP-4-dehydro-6-deoxy-glucose-3,5-epimerase;dTDP-alpha-L-rhamnose synthase, EC 5.1.3.13
   dTDP-4-dehydro-6-deoxy-alpha-D-glucopyranose → dTDP-4-dehydro-beta-L-rhamnose  (system)
   Genes: rfbC [WP_003647168.1]
   Rhea 16969; KEGG R06514

Genes: rfbA, rfbB, rfbC